Lipids in an organism or community that the file does not name
Subsystem of SRR9220434.asm1 (Gibbons-Lab/2021_microbiome_course_data), a genome-scale metabolic model of an organism or community that the file does not name. It holds 4 reactions and 2 genes.
The model file names no subsystems; reactions are grouped by the subsystem or pathway that their identifiers have in BiGG, VMH, KEGG or MetaCyc, so a group may be only a fragment of its pathway.

- 2-Methylprop-2-enoyl-CoA + H2O + H+ ⇌ S 3 Hydroxyisobutyryl CoA C25H38N7O18P3S in the cytosol. Enoyl CoA hydratase  bacterial (EC 4.2.1.17), no gene assigned.
- Acetoacetyl-CoA + H+ + NADH ⇌ S 3 Hydroxybutyryl CoA + NAD+ in the cytosol. 3 hydroxyacyl CoA dehydrogenase  acetoacetyl CoA (EC 1.1.1.35), encoded by k141_21_239.
- 3-Hydroxy-2-methylpropanoate + NAD+ → H+ + S Methylmalonate semialdehyde + NADH in the cytosol. 3 hydroxyacyl CoA dehydrogenase, encoded by k141_21_239.
- Acetyl-CoA + 17 H+ + 6 Malonyl CoA + 12 NADPH → 6 CO2 + 7 CoA + 5 H2O + 12 NADP+ + Tetradecanoate (n-C14:0) in the cytosol. B-ketoacyl synthetase (n-C14:0) (EC 2.3.1.41), encoded by k141_21_317.

Genes: k141_21_239, k141_21_317